# Biosynthesis of secondary metabolites - Yersinia hibernica CFS1934 (part 1 of 3)
KEGG pathway yhi01110
Organism: Yersinia hibernica CFS1934 (Prokaryotes > Bacteria > Enterobacteria > Yersinia)
Genes are placed on KEGG's reference pathway by orthology. The organism may not use every step.
Class: Pathway map

Heme biosynthesis, plants and bacteria, glutamate => heme (module M00121, complete in this genome):
(1) L-Glutamate <=> L-Glutamyl-tRNA(Glu). tRNA(Glu) + L-Glutamate + ATP <=> L-Glutamyl-tRNA(Glu) + Diphosphate + AMP (R05578, EC 6.1.1.17). Catalysed by glutamyl-tRNA synthetase: D5F51_15530.
(2) L-Glutamyl-tRNA(Glu) <=> (S)-4-Amino-5-oxopentanoate. L-Glutamyl-tRNA(Glu) + NADPH + H+ <=> (S)-4-Amino-5-oxopentanoate + tRNA(Glu) + NADP+ (R04109, EC 1.2.1.70). Catalysed by glutamyl-tRNA reductase: D5F51_09845.
(3) (S)-4-Amino-5-oxopentanoate <=> 5-Aminolevulinate. 5-Aminolevulinate <=> (S)-4-Amino-5-oxopentanoate (R02272, EC 5.4.3.8). Catalysed by glutamate-1-semialdehyde 2,1-aminomutase: hemL (D5F51_04525).
(4) 5-Aminolevulinate <=> Porphobilinogen. 2 5-Aminolevulinate <=> Porphobilinogen + 2 H2O (R00036, EC 4.2.1.24). Catalysed by porphobilinogen synthase: hemB (D5F51_01400).
(5) Porphobilinogen <=> Hydroxymethylbilane. 4 Porphobilinogen + H2O <=> Hydroxymethylbilane + 4 Ammonia (R00084, EC 2.5.1.61). Catalysed by hydroxymethylbilane synthase: D5F51_01005.
(6) Hydroxymethylbilane <=> Uroporphyrinogen III. Hydroxymethylbilane <=> Uroporphyrinogen III + H2O (R03165, EC 4.2.1.75). Catalysed by uroporphyrinogen-III synthase: D5F51_01000.
(7) Uroporphyrinogen III <=> Coproporphyrinogen III. Uroporphyrinogen III <=> Coproporphyrinogen III + 4 CO2 (R03197, EC 4.1.1.37). Catalysed by uroporphyrinogen decarboxylase: D5F51_01600.
(8) Coproporphyrinogen III <=> Protoporphyrinogen IX. Coproporphyrinogen III + Oxygen <=> Protoporphyrinogen IX + 2 CO2 + 2 H2O (R03220, EC 1.3.3.3). Catalysed by coproporphyrinogen III oxidase: D5F51_15740. Alternatively: Coproporphyrinogen III + 2 S-Adenosyl-L-methionine <=> Protoporphyrinogen IX + 2 CO2 + 2 L-Methionine + 2 5'-Deoxyadenosine (R06895, EC 1.3.98.3). Catalysed by oxygen-independent coproporphyrinogen III oxidase: hemN (D5F51_00155).
(9) Protoporphyrinogen IX <=> Protoporphyrin. Protoporphyrinogen IX + 3 Quinone <=> Protoporphyrin + 3 Hydroquinone (R09489, EC 1.3.5.3). Catalysed by menaquinone-dependent protoporphyrinogen oxidase: D5F51_01445.
(10) Protoporphyrin <=> Heme. Protoporphyrin + Fe2+ <=> Heme + 2 H+ (R00310, EC 4.98.1.1). Catalysed by protoporphyrin/coproporphyrin ferrochelatase: D5F51_13570.

Valine/isoleucine biosynthesis, pyruvate => valine / 2-oxobutanoate => isoleucine (module M00019, complete in this genome):
(1) Pyruvate <=> (S)-2-Acetolactate. (S)-2-Acetolactate + CO2 <=> 2 Pyruvate (R00226, EC 2.2.1.6). Catalysed by acetolactate synthase I/II/III large subunit: D5F51_00790, D5F51_03885, D5F51_08595; acetolactate synthase I/III small subunit: ilvN (D5F51_03890), D5F51_08590; acetolactate synthase II small subunit: D5F51_00795.
(2) (S)-2-Acetolactate <=> 3-Hydroxy-3-methyl-2-oxobutanoic acid (R05071, EC 1.1.1.86). Catalysed by ketol-acid reductoisomerase: D5F51_00820.
(3) 3-Hydroxy-3-methyl-2-oxobutanoic acid <=> (R)-2,3-Dihydroxy-3-methylbutanoate. (R)-2,3-Dihydroxy-3-methylbutanoate + NADP+ <=> 3-Hydroxy-3-methyl-2-oxobutanoic acid + NADPH + H+ (R04440, EC 1.1.1.86). Catalysed by ketol-acid reductoisomerase: D5F51_00820.
Alternative to steps 2-3: (S)-2-Acetolactate => (R)-2,3-Dihydroxy-3-methylbutanoate. (R)-2,3-Dihydroxy-3-methylbutanoate + NADP+ <=> (S)-2-Acetolactate + NADPH + H+ (R04439, EC 1.1.1.86). Catalysed by ketol-acid reductoisomerase: D5F51_00820.
(4) (R)-2,3-Dihydroxy-3-methylbutanoate <=> 3-Methyl-2-oxobutanoic acid. (R)-2,3-Dihydroxy-3-methylbutanoate <=> 3-Methyl-2-oxobutanoic acid + H2O (R04441, EC 4.2.1.9). Catalysed by dihydroxy-acid dehydratase: D5F51_00805.
(5) 3-Methyl-2-oxobutanoic acid <=> L-Valine. L-Valine + 2-Oxoglutarate <=> 3-Methyl-2-oxobutanoic acid + L-Glutamate (R01214, EC 2.6.1.42). Catalysed by branched-chain amino acid aminotransferase: D5F51_00800.
(6) New starting compound: 2-Oxobutanoate <=> (S)-2-Aceto-2-hydroxybutanoate. Pyruvate + 2-Oxobutanoate <=> (S)-2-Aceto-2-hydroxybutanoate + CO2 (R08648, EC 2.2.1.6). Catalysed by acetolactate synthase I/II/III large subunit: D5F51_00790, D5F51_03885, D5F51_08595; acetolactate synthase I/III small subunit: ilvN, D5F51_08590; acetolactate synthase II small subunit: D5F51_00795.
(7) (S)-2-Aceto-2-hydroxybutanoate <=> (R)-3-Hydroxy-3-methyl-2-oxopentanoate (R05069, EC 1.1.1.86). Catalysed by ketol-acid reductoisomerase: D5F51_00820.
(8) (R)-3-Hydroxy-3-methyl-2-oxopentanoate <=> (R)-2,3-Dihydroxy-3-methylpentanoate. (R)-2,3-Dihydroxy-3-methylpentanoate + NADP+ <=> (R)-3-Hydroxy-3-methyl-2-oxopentanoate + NADPH + H+ (R05068, EC 1.1.1.86). Catalysed by ketol-acid reductoisomerase: D5F51_00820.
(9) (R)-2,3-Dihydroxy-3-methylpentanoate <=> (S)-3-Methyl-2-oxopentanoic acid. (R)-2,3-Dihydroxy-3-methylpentanoate <=> (S)-3-Methyl-2-oxopentanoic acid + H2O (R05070, EC 4.2.1.9). Catalysed by dihydroxy-acid dehydratase: D5F51_00805.
(10) (S)-3-Methyl-2-oxopentanoic acid <=> L-Isoleucine. L-Isoleucine + 2-Oxoglutarate <=> (S)-3-Methyl-2-oxopentanoic acid + L-Glutamate (R02199, EC 2.6.1.42). Catalysed by branched-chain amino acid aminotransferase: D5F51_00800.

Histidine biosynthesis, PRPP => histidine (module M00026, complete in this genome):
(1) 5-Phospho-alpha-D-ribose 1-diphosphate <=> 1-(5-Phospho-D-ribosyl)-ATP. 1-(5-Phospho-D-ribosyl)-ATP + Diphosphate <=> ATP + 5-Phospho-alpha-D-ribose 1-diphosphate (R01071, EC 2.4.2.17). Catalysed by ATP phosphoribosyltransferase: D5F51_11690.
(2) 1-(5-Phospho-D-ribosyl)-ATP <=> Phosphoribosyl-AMP. 1-(5-Phospho-D-ribosyl)-ATP + H2O <=> Phosphoribosyl-AMP + Diphosphate (R04035, EC 3.6.1.31). Catalysed by phosphoribosyl-AMP cyclohydrolase / phosphoribosyl-ATP pyrophosphohydrolase: D5F51_11725.
(3) Phosphoribosyl-AMP <=> 5-(5-Phospho-D-ribosylaminoformimino)-1-(5-phosphoribosyl)-imidazole-4-carboxamide. Phosphoribosyl-AMP + H2O <=> 5-(5-Phospho-D-ribosylaminoformimino)-1-(5-phosphoribosyl)-imidazole-4-carboxamide (R04037, EC 3.5.4.19). Catalysed by phosphoribosyl-AMP cyclohydrolase / phosphoribosyl-ATP pyrophosphohydrolase: D5F51_11725.
(4) 5-(5-Phospho-D-ribosylaminoformimino)-1-(5-phosphoribosyl)-imidazole-4-carboxamide <=> N-(5'-Phospho-D-1'-ribulosylformimino)-5-amino-1-(5''-phospho-D-ribosyl)-4-imidazolecarboxamide (R04640, EC 5.3.1.16). Catalysed by phosphoribosylformimino-5-aminoimidazole carboxamide ribotide isomerase: hisA (D5F51_11715).
(5) N-(5'-Phospho-D-1'-ribulosylformimino)-5-amino-1-(5''-phospho-D-ribosyl)-4-imidazolecarboxamide <=> D-erythro-1-(Imidazol-4-yl)glycerol 3-phosphate. N-(5'-Phospho-D-1'-ribulosylformimino)-5-amino-1-(5''-phospho-D-ribosyl)-4-imidazolecarboxamide + L-Glutamine <=> D-erythro-1-(Imidazol-4-yl)glycerol 3-phosphate + 1-(5'-Phosphoribosyl)-5-amino-4-imidazolecarboxamide + L-Glutamate (R04558, EC 4.3.2.10). Catalysed by imidazole glycerol-phosphate synthase subunit HisF: hisF (D5F51_11720); imidazole glycerol-phosphate synthase subunit HisH: hisH (D5F51_11710).
(6) D-erythro-1-(Imidazol-4-yl)glycerol 3-phosphate <=> 3-(Imidazol-4-yl)-2-oxopropyl phosphate. D-erythro-1-(Imidazol-4-yl)glycerol 3-phosphate <=> 3-(Imidazol-4-yl)-2-oxopropyl phosphate + H2O (R03457, EC 4.2.1.19). Catalysed by imidazoleglycerol-phosphate dehydratase / histidinol-phosphatase: hisB (D5F51_11705).
(7) 3-(Imidazol-4-yl)-2-oxopropyl phosphate <=> L-Histidinol phosphate. L-Histidinol phosphate + 2-Oxoglutarate <=> 3-(Imidazol-4-yl)-2-oxopropyl phosphate + L-Glutamate (R03243, EC 2.6.1.9). Catalysed by histidinol-phosphate aminotransferase: D5F51_11700, D5F51_15035.
(8) L-Histidinol phosphate <=> L-Histidinol. L-Histidinol phosphate + H2O <=> L-Histidinol + Orthophosphate (R03013, EC 3.1.3.15). Catalysed by imidazoleglycerol-phosphate dehydratase / histidinol-phosphatase: hisB.
(9) L-Histidinol <=> L-Histidinal. L-Histidinol + NAD+ <=> L-Histidinal + NADH + H+ (R03012, EC 1.1.1.23). Catalysed by histidinol dehydrogenase: hisD (D5F51_11695).
(10) L-Histidinal <=> L-Histidine. L-Histidinal + H2O + NAD+ <=> L-Histidine + NADH + H+ (R01163, EC 1.1.1.23). Catalysed by histidinol dehydrogenase: hisD.

Riboflavin biosynthesis, plants and bacteria, GTP => riboflavin/FMN/FAD (module M00125, complete in this genome):
(1) GTP <=> 2,5-Diamino-6-(5-phospho-D-ribosylamino)pyrimidin-4(3H)-one. GTP + 4 H2O <=> Formate + 2,5-Diamino-6-(5-phospho-D-ribosylamino)pyrimidin-4(3H)-one + 2 Orthophosphate (R00425, EC 3.5.4.25). Catalysed by GTP cyclohydrolase II: ribA (D5F51_09075).
(2) 2,5-Diamino-6-(5-phospho-D-ribosylamino)pyrimidin-4(3H)-one <=> 5-Amino-6-(5'-phosphoribosylamino)uracil. 2,5-Diamino-6-(5-phospho-D-ribosylamino)pyrimidin-4(3H)-one + H2O <=> 5-Amino-6-(5'-phosphoribosylamino)uracil + Ammonia (R03459, EC 3.5.4.26). Catalysed by diaminohydroxyphosphoribosylaminopyrimidine deaminase / 5-amino-6-(5-phosphoribosylamino)uracil reductase: ribD (D5F51_13945).
(3) 5-Amino-6-(5'-phosphoribosylamino)uracil <=> 5-Amino-6-(5'-phospho-D-ribitylamino)uracil. 5-Amino-6-(5'-phospho-D-ribitylamino)uracil + NADP+ <=> 5-Amino-6-(5'-phosphoribosylamino)uracil + NADPH + H+ (R03458, EC 1.1.1.193). Catalysed by diaminohydroxyphosphoribosylaminopyrimidine deaminase / 5-amino-6-(5-phosphoribosylamino)uracil reductase: ribD.
(4) 5-Amino-6-(5'-phospho-D-ribitylamino)uracil <=> 5-Amino-6-(1-D-ribitylamino)uracil. 5-Amino-6-(5'-phospho-D-ribitylamino)uracil + H2O <=> 5-Amino-6-(1-D-ribitylamino)uracil + Orthophosphate (R07280, EC 3.1.3.104). Catalysed by FMN hydrolase / 5-amino-6-(5-phospho-D-ribitylamino)uracil phosphatase: D5F51_10200; FMN hydrolase / 5-amino-6-(5-phospho-D-ribitylamino)uracil phosphatase: yigB (D5F51_01045).
(5) New starting compound: D-Ribulose 5-phosphate <=> L-3,4-Dihydroxybutan-2-one 4-phosphate. D-Ribulose 5-phosphate <=> L-3,4-Dihydroxybutan-2-one 4-phosphate + Formate (R07281, EC 4.1.99.12). Catalysed by 3,4-dihydroxy 2-butanone 4-phosphate synthase: ribB (D5F51_19440).
(6) 5-Amino-6-(1-D-ribitylamino)uracil + L-3,4-Dihydroxybutan-2-one 4-phosphate <=> 6,7-Dimethyl-8-(D-ribityl)lumazine. 5-Amino-6-(1-D-ribitylamino)uracil + L-3,4-Dihydroxybutan-2-one 4-phosphate <=> 6,7-Dimethyl-8-(D-ribityl)lumazine + 2 H2O + Orthophosphate (R04457, EC 2.5.1.78). Catalysed by 6,7-dimethyl-8-ribityllumazine synthase: D5F51_13940.
(7) 6,7-Dimethyl-8-(D-ribityl)lumazine <=> Riboflavin. 2 6,7-Dimethyl-8-(D-ribityl)lumazine <=> Riboflavin + 5-Amino-6-(1-D-ribitylamino)uracil (R00066, EC 2.5.1.9). Catalysed by riboflavin synthase: D5F51_08035.
(8) Riboflavin <=> FMN. ATP + Riboflavin <=> ADP + FMN (R00549, EC 2.7.1.26). Catalysed by riboflavin kinase / FMN adenylyltransferase: D5F51_03675.
(9) FMN <=> FAD. ATP + FMN <=> Diphosphate + FAD (R00161, EC 2.7.7.2). Catalysed by riboflavin kinase / FMN adenylyltransferase: D5F51_03675.

Menaquinone biosynthesis, chorismate (+ polyprenyl-PP) => menaquinol (module M00116, complete in this genome):
(1) Chorismate <=> Isochorismate (R01717, EC 5.4.4.2). Catalysed by isochorismate synthase: D5F51_19185; menaquinone-specific isochorismate synthase: menF (D5F51_05340).
(2) Isochorismate <=> 2-Succinyl-5-enolpyruvyl-6-hydroxy-3-cyclohexene-1-carboxylate. Isochorismate + 2-Oxoglutarate <=> 2-Succinyl-5-enolpyruvyl-6-hydroxy-3-cyclohexene-1-carboxylate + CO2 (R08165, EC 2.2.1.9). Catalysed by 2-succinyl-5-enolpyruvyl-6-hydroxy-3-cyclohexene-1-carboxylate synthase: D5F51_05345.
(3) 2-Succinyl-5-enolpyruvyl-6-hydroxy-3-cyclohexene-1-carboxylate <=> (1R,6R)-6-Hydroxy-2-succinylcyclohexa-2,4-diene-1-carboxylate. 2-Succinyl-5-enolpyruvyl-6-hydroxy-3-cyclohexene-1-carboxylate <=> (1R,6R)-6-Hydroxy-2-succinylcyclohexa-2,4-diene-1-carboxylate + Pyruvate (R08166, EC 4.2.99.20). Catalysed by 2-succinyl-6-hydroxy-2,4-cyclohexadiene-1-carboxylate synthase: D5F51_05350.
(4) (1R,6R)-6-Hydroxy-2-succinylcyclohexa-2,4-diene-1-carboxylate <=> 2-Succinylbenzoate. 2-Succinylbenzoate + H2O <=> (1R,6R)-6-Hydroxy-2-succinylcyclohexa-2,4-diene-1-carboxylate (R04031, EC 4.2.1.113). Catalysed by o-succinylbenzoate synthase: D5F51_05360.
(5) 2-Succinylbenzoate <=> 2-Succinylbenzoyl-CoA. ATP + 2-Succinylbenzoate + CoA <=> AMP + Diphosphate + 2-Succinylbenzoyl-CoA (R04030, EC 6.2.1.26). Catalysed by o-succinylbenzoate---CoA ligase: D5F51_05365.
(6) 2-Succinylbenzoyl-CoA <=> 1,4-Dihydroxy-2-naphthoyl-CoA. 2-Succinylbenzoyl-CoA <=> 1,4-Dihydroxy-2-naphthoyl-CoA + H2O (R07263, EC 4.1.3.36). Catalysed by naphthoate synthase: menB (D5F51_05355).
(7) 1,4-Dihydroxy-2-naphthoyl-CoA <=> 1,4-Dihydroxy-2-naphthoate. 1,4-Dihydroxy-2-naphthoyl-CoA + H2O <=> 1,4-Dihydroxy-2-naphthoate + CoA (R07262, EC 3.1.2.28). Catalysed by 1,4-dihydroxy-2-naphthoyl-CoA hydrolase: D5F51_07960.
(8) 1,4-Dihydroxy-2-naphthoate + all-trans-Polyprenyl diphosphate <=> Demethylmenaquinol. all-trans-Polyprenyl diphosphate + 1,4-Dihydroxy-2-naphthoate <=> Demethylmenaquinol + Diphosphate + CO2 (R10757, EC 2.5.1.74). Catalysed by 1,4-dihydroxy-2-naphthoate polyprenyltransferase: D5F51_00535.
(9) Demethylmenaquinol <=> Menaquinol. Demethylmenaquinol + S-Adenosyl-L-methionine <=> Menaquinol + S-Adenosyl-L-homocysteine (R09736, EC 2.1.1.163). Catalysed by demethylmenaquinone methyltransferase / 2-methoxy-6-polyprenyl-1,4-benzoquinol methylase: ubiE (D5F51_01365).

Ubiquinone biosynthesis, prokaryotes, chorismate (+ polyprenyl-PP) => ubiquinol (module M00117, complete in this genome):
(1) Chorismate <=> 4-Hydroxybenzoate. 4-Hydroxybenzoate + Pyruvate <=> Chorismate (R01302, EC 4.1.3.40). Catalysed by chorismate lyase: D5F51_20425.
(2) 4-Hydroxybenzoate + all-trans-Polyprenyl diphosphate <=> 4-Hydroxy-3-polyprenylbenzoate. all-trans-Polyprenyl diphosphate + 4-Hydroxybenzoate <=> 4-Hydroxy-3-polyprenylbenzoate + Diphosphate (R05000, EC 2.5.1.39). Catalysed by 4-hydroxybenzoate polyprenyltransferase: D5F51_20420.
(3) 4-Hydroxy-3-polyprenylbenzoate <=> 2-Polyprenylphenol. 2-Polyprenylphenol + CO2 <=> 4-Hydroxy-3-polyprenylbenzoate (R04985, EC 4.1.1.98). Catalysed by 4-hydroxy-3-polyprenylbenzoate decarboxylase: D5F51_01410; flavin prenyltransferase: D5F51_05090.
(4) 2-Polyprenylphenol <=> 2-Polyprenyl-6-hydroxyphenol. 2-Polyprenylphenol + NADPH + H+ + Oxygen <=> 2-Polyprenyl-6-hydroxyphenol + NADP+ + H2O (R08768, EC 1.14.13.240). Catalysed by 2-polyprenylphenol 6-hydroxylase: D5F51_17690.
(5) 2-Polyprenyl-6-hydroxyphenol <=> 2-Polyprenyl-6-methoxyphenol. 2-Polyprenyl-6-hydroxyphenol + S-Adenosyl-L-methionine <=> 2-Polyprenyl-6-methoxyphenol + S-Adenosyl-L-homocysteine (R08769, EC 2.1.1.222). Catalysed by 2-polyprenyl-6-hydroxyphenyl methylase / 3-demethylubiquinone-9 3-methyltransferase: ubiG (D5F51_05410).
(6) 2-Polyprenyl-6-methoxyphenol <=> 2-Methoxy-6-all-trans-polyprenyl-1,4-benzoquinol. 2-Polyprenyl-6-methoxyphenol + Oxygen <=> 2-Methoxy-6-all-trans-polyprenyl-1,4-benzoquinol + H2O (R12658, EC 1.14.13.-). Catalysed by 2-octaprenyl-6-methoxyphenol hydroxylase: D5F51_17695.
(7) 2-Methoxy-6-all-trans-polyprenyl-1,4-benzoquinol <=> 5-Methoxy-2-methyl-3-(all-trans-polyprenyl)benzene-1,4-diol. S-Adenosyl-L-methionine + 2-Methoxy-6-all-trans-polyprenyl-1,4-benzoquinol <=> S-Adenosyl-L-homocysteine + 5-Methoxy-2-methyl-3-(all-trans-polyprenyl)benzene-1,4-diol (R09737, EC 2.1.1.201). Catalysed by demethylmenaquinone methyltransferase / 2-methoxy-6-polyprenyl-1,4-benzoquinol methylase: ubiE.
(8) 5-Methoxy-2-methyl-3-(all-trans-polyprenyl)benzene-1,4-diol <=> 3-Demethylubiquinol. 5-Methoxy-2-methyl-3-(all-trans-polyprenyl)benzene-1,4-diol + Reduced acceptor + Oxygen <=> 3-Demethylubiquinol + Acceptor + H2O (R12067, EC 1.14.99.60). Catalysed by 3-demethoxyubiquinol 3-hydroxylase: D5F51_12935.
(9) 3-Demethylubiquinol <=> Ubiquinol. S-Adenosyl-L-methionine + 3-Demethylubiquinol <=> S-Adenosyl-L-homocysteine + Ubiquinol (R12657, EC 2.1.1.64). Catalysed by 2-polyprenyl-6-hydroxyphenyl methylase / 3-demethylubiquinone-9 3-methyltransferase: ubiG.

Siroheme biosynthesis, glutamyl-tRNA => siroheme (module M00846, complete in this genome):
(1) L-Glutamyl-tRNA(Glu) <=> (S)-4-Amino-5-oxopentanoate. Reaction R04109 (D5F51_09845), as in step 2 of module M00121.
(2) (S)-4-Amino-5-oxopentanoate <=> 5-Aminolevulinate. Reaction R02272 (hemL), as in step 3 of module M00121.
(3) 5-Aminolevulinate <=> Porphobilinogen. Reaction R00036 (hemB), as in step 4 of module M00121.
(4) Porphobilinogen <=> Hydroxymethylbilane. Reaction R00084 (D5F51_01005), as in step 5 of module M00121.
(5) Hydroxymethylbilane <=> Uroporphyrinogen III. Reaction R03165 (D5F51_01000), as in step 6 of module M00121.
(6) Uroporphyrinogen III <=> Precorrin 2. 2 S-Adenosyl-L-methionine + Uroporphyrinogen III <=> 2 S-Adenosyl-L-homocysteine + Precorrin 2 (R03194, EC 2.1.1.107). Catalysed by uroporphyrin-III C-methyltransferase / precorrin-2 dehydrogenase / sirohydrochlorin ferrochelatase: cobA (D5F51_04635), cobA (D5F51_20995); uroporphyrin-III C-methyltransferase: cobA (D5F51_11600), cobA (D5F51_21335); uroporphyrin-III C-methyltransferase: D5F51_00995.
(7) Precorrin 2 <=> Sirohydrochlorin. Precorrin 2 + NAD+ <=> Sirohydrochlorin + NADH + H+ (R03947, EC 1.3.1.76). Catalysed by uroporphyrin-III C-methyltransferase / precorrin-2 dehydrogenase / sirohydrochlorin ferrochelatase: cobA.
(8) Sirohydrochlorin <=> Siroheme. Siroheme + 2 H+ <=> Fe2+ + Sirohydrochlorin (R02864, EC 4.99.1.4). Catalysed by uroporphyrin-III C-methyltransferase / precorrin-2 dehydrogenase / sirohydrochlorin ferrochelatase: cobA.

Ubiquinone biosynthesis, O2-independent, prokaryotes, chorismate (+ polyprenyl-PP) => ubiquinol (module M00989, complete in this genome):
(1) Chorismate <=> 4-Hydroxybenzoate. Reaction R01302 (D5F51_20425), as in step 1 of module M00117.
(2) 4-Hydroxybenzoate + all-trans-Polyprenyl diphosphate <=> 4-Hydroxy-3-polyprenylbenzoate. Reaction R05000 (D5F51_20420), as in step 2 of module M00117.
(3) 4-Hydroxy-3-polyprenylbenzoate <=> 2-Polyprenylphenol. Reaction R04985 (D5F51_01410, D5F51_05090), as in step 3 of module M00117.
(4) 2-Polyprenylphenol <=> 2-Polyprenyl-6-hydroxyphenol. 2-Polyprenylphenol + Prephenate + Acceptor <=> 2-Polyprenyl-6-hydroxyphenol + Phenylpyruvate + CO2 + Reduced acceptor (R13439, EC 1.97.1.15). Catalysed by 2-(all-trans-polyprenyl)phenol 6-hydroxylase (prephenate) UbiU: D5F51_02520; 2-(all-trans-polyprenyl)phenol 6-hydroxylase (prephenate) UbiV: D5F51_02515.
(5) 2-Polyprenyl-6-hydroxyphenol <=> 2-Polyprenyl-6-methoxyphenol. Reaction R08769 (ubiG), as in step 5 of module M00117.
(6) 2-Polyprenyl-6-methoxyphenol <=> 2-Methoxy-6-all-trans-polyprenyl-1,4-benzoquinol. 2-Polyprenyl-6-methoxyphenol + Prephenate + Acceptor <=> 2-Methoxy-6-all-trans-polyprenyl-1,4-benzoquinol + Phenylpyruvate + CO2 + Reduced acceptor (R13440, EC 1.97.1.15). Catalysed by 2-(all-trans-polyprenyl)phenol 6-hydroxylase (prephenate) UbiU: D5F51_02520; 2-(all-trans-polyprenyl)phenol 6-hydroxylase (prephenate) UbiV: D5F51_02515.
(7) 2-Methoxy-6-all-trans-polyprenyl-1,4-benzoquinol <=> 5-Methoxy-2-methyl-3-(all-trans-polyprenyl)benzene-1,4-diol. Reaction R09737 (ubiE), as in step 7 of module M00117.
(8) 5-Methoxy-2-methyl-3-(all-trans-polyprenyl)benzene-1,4-diol <=> 3-Demethylubiquinol. 5-Methoxy-2-methyl-3-(all-trans-polyprenyl)benzene-1,4-diol + Prephenate + Acceptor <=> 3-Demethylubiquinol + Phenylpyruvate + CO2 + Reduced acceptor (R13441, EC 1.97.1.15). Catalysed by 2-(all-trans-polyprenyl)phenol 6-hydroxylase (prephenate) UbiU: D5F51_02520; 2-(all-trans-polyprenyl)phenol 6-hydroxylase (prephenate) UbiV: D5F51_02515.
(9) 3-Demethylubiquinol <=> Ubiquinol. Reaction R12657 (ubiG), as in step 9 of module M00117.

Shikimate pathway, phosphoenolpyruvate + erythrose-4P => chorismate (module M00022, complete in this genome):
(1) Phosphoenolpyruvate + D-Erythrose 4-phosphate <=> 2-Dehydro-3-deoxy-D-arabino-heptonate 7-phosphate. Phosphoenolpyruvate + D-Erythrose 4-phosphate + H2O <=> 2-Dehydro-3-deoxy-D-arabino-heptonate 7-phosphate + Orthophosphate (R01826, EC 2.5.1.54). Catalysed by 3-deoxy-7-phosphoheptulonate synthase: D5F51_07930, D5F51_12570, D5F51_14595.
(2) 2-Dehydro-3-deoxy-D-arabino-heptonate 7-phosphate <=> 3-Dehydroquinate. 2-Dehydro-3-deoxy-D-arabino-heptonate 7-phosphate <=> 3-Dehydroquinate + Orthophosphate (R03083, EC 4.2.3.4). Catalysed by 3-dehydroquinate synthase: D5F51_21025.
(3) 3-Dehydroquinate <=> 3-Dehydroshikimate. 3-Dehydroquinate <=> 3-Dehydroshikimate + H2O (R03084, EC 4.2.1.10). Catalysed by 3-dehydroquinate dehydratase II: aroQ (D5F51_20205).
(4) 3-Dehydroshikimate <=> Shikimate. Shikimate + NADP+ <=> 3-Dehydroshikimate + NADPH + H+ (R02413, EC 1.1.1.25). Catalysed by shikimate dehydrogenase: D5F51_20570.
(5) Shikimate <=> Shikimate 3-phosphate. ATP + Shikimate <=> ADP + Shikimate 3-phosphate (R02412, EC 2.7.1.71). Catalysed by shikimate kinase: aroL (D5F51_14065), D5F51_21030.
(6) Shikimate 3-phosphate <=> 5-O-(1-Carboxyvinyl)-3-phosphoshikimate. Phosphoenolpyruvate + Shikimate 3-phosphate <=> Orthophosphate + 5-O-(1-Carboxyvinyl)-3-phosphoshikimate (R03460, EC 2.5.1.19). Catalysed by 3-phosphoshikimate 1-carboxyvinyltransferase: aroA (D5F51_06035).
(7) 5-O-(1-Carboxyvinyl)-3-phosphoshikimate <=> Chorismate. 5-O-(1-Carboxyvinyl)-3-phosphoshikimate <=> Chorismate + Orthophosphate (R01714, EC 4.2.3.5). Catalysed by chorismate synthase: D5F51_04915.

Tryptophan biosynthesis, chorismate => tryptophan (module M00023, complete in this genome):
(1) Chorismate <=> Anthranilate. Chorismate + Ammonia <=> Anthranilate + Pyruvate + H2O (R00985, EC 4.1.3.27). Catalysed by anthranilate synthase component I: D5F51_09180; anthranilate synthase component II: D5F51_09185. Alternatively: Chorismate + L-Glutamine <=> Anthranilate + Pyruvate + L-Glutamate (R00986, EC 4.1.3.27). Catalysed by anthranilate synthase component I: D5F51_09180; anthranilate synthase component II: D5F51_09185.
(2) Anthranilate <=> N-(5-Phospho-D-ribosyl)anthranilate. N-(5-Phospho-D-ribosyl)anthranilate + Diphosphate <=> Anthranilate + 5-Phospho-alpha-D-ribose 1-diphosphate (R01073, EC 2.4.2.18). Catalysed by anthranilate phosphoribosyltransferase: trpD (D5F51_09190).
(3) N-(5-Phospho-D-ribosyl)anthranilate <=> 1-(2-Carboxyphenylamino)-1-deoxy-D-ribulose 5-phosphate (R03509, EC 5.3.1.24). Catalysed by indole-3-glycerol phosphate synthase / phosphoribosylanthranilate isomerase: trpF (D5F51_09195).
(4) 1-(2-Carboxyphenylamino)-1-deoxy-D-ribulose 5-phosphate <=> Indoleglycerol phosphate. 1-(2-Carboxyphenylamino)-1-deoxy-D-ribulose 5-phosphate <=> Indoleglycerol phosphate + CO2 + H2O (R03508, EC 4.1.1.48). Catalysed by indole-3-glycerol phosphate synthase / phosphoribosylanthranilate isomerase: trpF.
(5) Indoleglycerol phosphate <=> L-Tryptophan. L-Serine + Indoleglycerol phosphate <=> L-Tryptophan + D-Glyceraldehyde 3-phosphate + H2O (R02722, EC 4.2.1.20). Catalysed by tryptophan synthase alpha chain: D5F51_09205; tryptophan synthase beta chain: trpB (D5F51_09200).

Glyoxylate cycle (module M00012, complete in this genome):
(1) Acetyl-CoA + Oxaloacetate <=> Citrate. Citrate + CoA <=> Acetyl-CoA + H2O + Oxaloacetate (R00351, EC 2.3.3.1). Catalysed by citrate synthase: D5F51_12720.
(2) Citrate <=> cis-Aconitate. Citrate <=> cis-Aconitate + H2O (R01325, EC 4.2.1.3). Catalysed by aconitate hydratase: acnA (D5F51_09080); aconitate hydratase 2 / 2-methylisocitrate dehydratase: acnB (D5F51_04390).
(3) cis-Aconitate <=> Isocitrate. Isocitrate <=> cis-Aconitate + H2O (R01900, EC 4.2.1.3). Catalysed by aconitate hydratase: acnA; aconitate hydratase 2 / 2-methylisocitrate dehydratase: acnB.
(4) Isocitrate <=> Glyoxylate. Isocitrate <=> Succinate + Glyoxylate (R00479, EC 4.1.3.1). Catalysed by isocitrate/methylisocitrate lyase: aceA (D5F51_20510).
(5) Acetyl-CoA + Glyoxylate <=> (S)-Malate. (S)-Malate + CoA <=> Acetyl-CoA + H2O + Glyoxylate (R00472, EC 2.3.3.9). Catalysed by malate synthase: D5F51_20515.
(6) (S)-Malate <=> Oxaloacetate. (S)-Malate + NAD+ <=> Oxaloacetate + NADH + H+ (R00342, EC 1.1.1.37). Catalysed by malate dehydrogenase: D5F51_02345.

Threonine biosynthesis, aspartate => homoserine => threonine (module M00018, complete in this genome):
(1) L-Aspartate <=> 4-Phospho-L-aspartate. ATP + L-Aspartate <=> ADP + 4-Phospho-L-aspartate (R00480, EC 2.7.2.4). Catalysed by aspartate kinase: lysC (D5F51_20480); bifunctional aspartokinase / homoserine dehydrogenase 1: D5F51_03590; bifunctional aspartokinase / homoserine dehydrogenase 2: D5F51_00585.
(2) 4-Phospho-L-aspartate <=> L-Aspartate 4-semialdehyde. L-Aspartate 4-semialdehyde + Orthophosphate + NADP+ <=> 4-Phospho-L-aspartate + NADPH + H+ (R02291, EC 1.2.1.11). Catalysed by aspartate-semialdehyde dehydrogenase: asd (D5F51_21230).
(3) L-Aspartate 4-semialdehyde <=> L-Homoserine. L-Homoserine + NAD+ <=> L-Aspartate 4-semialdehyde + NADH + H+ (R01773, EC 1.1.1.3). Catalysed by bifunctional aspartokinase / homoserine dehydrogenase 1: D5F51_03590; bifunctional aspartokinase / homoserine dehydrogenase 2: D5F51_00585. Alternatively: L-Homoserine + NADP+ <=> L-Aspartate 4-semialdehyde + NADPH + H+ (R01775, EC 1.1.1.3). Catalysed by bifunctional aspartokinase / homoserine dehydrogenase 1: D5F51_03590; bifunctional aspartokinase / homoserine dehydrogenase 2: D5F51_00585.
(4) L-Homoserine <=> O-Phospho-L-homoserine. ATP + L-Homoserine <=> ADP + O-Phospho-L-homoserine (R01771, EC 2.7.1.39). Catalysed by homoserine kinase: D5F51_03595.
(5) O-Phospho-L-homoserine <=> L-Threonine. O-Phospho-L-homoserine + H2O <=> L-Threonine + Orthophosphate (R01466, EC 4.2.3.1). Catalysed by threonine synthase: D5F51_03600.

Pantothenate biosynthesis, valine/L-aspartate => pantothenate (module M00119, complete in this genome):
(1) L-Valine <=> 3-Methyl-2-oxobutanoic acid. Reaction R01214 (D5F51_00800), as in step 5 of module M00019.
(2) 3-Methyl-2-oxobutanoic acid <=> 2-Dehydropantoate. 5,10-Methylenetetrahydrofolate + 3-Methyl-2-oxobutanoic acid + H2O <=> Tetrahydrofolate + 2-Dehydropantoate (R01226, EC 2.1.2.11). Catalysed by 3-methyl-2-oxobutanoate hydroxymethyltransferase: panB (D5F51_04460).
(3) 2-Dehydropantoate <=> (R)-Pantoate. (R)-Pantoate + NADP+ <=> 2-Dehydropantoate + NADPH + H+ (R02472, EC 1.1.1.169). Catalysed by 2-dehydropantoate 2-reductase: D5F51_13875.
(4) New starting compound: L-Aspartate <=> beta-Alanine. L-Aspartate <=> beta-Alanine + CO2 (R00489, EC 4.1.1.11, 4.1.1.15). Catalysed by aspartate 1-decarboxylase: panD (D5F51_04450); glutamate decarboxylase: D5F51_19560.
(5) (R)-Pantoate + beta-Alanine <=> Pantothenate. ATP + (R)-Pantoate + beta-Alanine <=> AMP + Diphosphate + Pantothenate (R02473, EC 6.3.2.1). Catalysed by pantoate--beta-alanine ligase: D5F51_04455.

Leucine biosynthesis, 2-oxoisovalerate => 2-oxoisocaproate (module M00432, complete in this genome):
(1) 3-Methyl-2-oxobutanoic acid + Acetyl-CoA <=> alpha-Isopropylmalate. alpha-Isopropylmalate + CoA <=> Acetyl-CoA + 3-Methyl-2-oxobutanoic acid + H2O (R01213, EC 2.3.3.13). Catalysed by 2-isopropylmalate synthase: D5F51_03860.
(2) alpha-Isopropylmalate <=> (2R,3S)-3-Isopropylmalate. alpha-Isopropylmalate <=> 2-Isopropylmaleate + H2O (R03968, EC 4.2.1.33). Catalysed by 3-isopropylmalate/(R)-2-methylmalate dehydratase large subunit: leuC (D5F51_03850); 3-isopropylmalate/(R)-2-methylmalate dehydratase small subunit: leuD (D5F51_03845). Then: (2R,3S)-3-Isopropylmalate <=> 2-Isopropylmaleate + H2O (R04001, EC 4.2.1.33). Catalysed by 3-isopropylmalate/(R)-2-methylmalate dehydratase large subunit: leuC; 3-isopropylmalate/(R)-2-methylmalate dehydratase small subunit: leuD.
